One subsystem of Path2Models BMID000000141473, a genome-scale metabolic model of Shigella dysenteriae serotype 1 (strain Sd197): 2 reactions and 2 genes.
The model assigns no subsystems; reactions are grouped by the KEGG pathway of their KEGG reaction, so a group may be only a fragment of its pathway. Arrows are two-way because the pipeline did not curate directions.

1. trans-2-Methyl-5-isopropylhexa-2,5-dienoyl-CoA hydro-lyase, EC 4.2.1.17
   3-Hydroxy-2,6-dimethyl-5-methylene-heptanoyl-CoA ⇌ trans-2-Methyl-5-isopropylhexa-2,5-dienoyl-CoA + H2O  (intracellular)
   Genes: SDY_2542 or SDY_3899

2. cis-2-Methyl-5-isopropylhexa-2,5-dienoyl-CoA hydro-lyase, EC 4.2.1.17
   3-Hydroxy-2,6-dimethyl-5-methylene-heptanoyl-CoA ⇌ cis-2-Methyl-5-isopropylhexa-2,5-dienoyl-CoA + H2O  (intracellular)
   Genes: SDY_2542 or SDY_3899

Subsystem: Limonene and pinene degradation